# Porphyrin metabolism - Cutibacterium acnes TypeIA2 P.acn17
KEGG pathway pav00860
Organism: Cutibacterium acnes TypeIA2 P.acn17 (Prokaryotes > Bacteria > Actinomycetota > Cutibacterium)
Genes are placed on KEGG's reference pathway by orthology. The organism may not use every step.
Only part of this genome's gene assignments is listed here.
Class: Metabolism > Metabolism of cofactors and vitamins

Cobalamin biosynthesis, anaerobic, uroporphyrinogen III => sirohydrochlorin => cobyrinate a,c-diamide (module M00924, partly present)
(1) Uroporphyrinogen III => Precorrin 2. 2 S-Adenosyl-L-methionine + Uroporphyrinogen III <=> 2 S-Adenosyl-L-homocysteine + Precorrin 2 (R03194, EC 2.1.1.107). Catalysed by uroporphyrin-III C-methyltransferase: TIA2EST22_02165; uroporphyrinogen III methyltransferase / synthase: TIA2EST22_01625.
(2) Precorrin 2 => Sirohydrochlorin. Reaction R03947.
(3) Sirohydrochlorin => Cobalt-sirohydrochlorin. Sirohydrochlorin + Cobalt ion <=> Cobalt-sirohydrochlorin + 2 H+ (R05807, EC 4.99.1.3). Catalysed by sirohydrochlorin cobaltochelatase: TIA2EST22_02085.
(4) Cobalt-sirohydrochlorin => Cobalt-factor III. Cobalt-sirohydrochlorin + S-Adenosyl-L-methionine <=> Cobalt-factor III + S-Adenosyl-L-homocysteine (R05808, EC 2.1.1.151). Catalysed by precorrin-2/cobalt-factor-2 C20-methyltransferase: TIA2EST22_02070.
(5) Cobalt-factor III => Cobalt-precorrin 4. S-Adenosyl-L-methionine + Cobalt-factor III + Reduced acceptor <=> S-Adenosyl-L-homocysteine + Cobalt-precorrin 4 + Acceptor (R11580, EC 2.1.1.272). Catalysed by cobalt-precorrin 5A hydrolase / cobalt-factor III methyltransferase / precorrin-3B C17-methyltransferase: TIA2EST22_02080.
(6) Cobalt-precorrin 4 => Cobalt-precorrin 5A. Cobalt-precorrin 4 + S-Adenosyl-L-methionine <=> Cobalt-precorrin 5A + S-Adenosyl-L-homocysteine (R05810, EC 2.1.1.271). Catalysed by precorrin-4/cobalt-precorrin-4 C11-methyltransferase: TIA2EST22_02075.
(7) Cobalt-precorrin 5A => Cobalt-precorrin 5B. Cobalt-precorrin 5A + H2O <=> Cobalt-precorrin 5B + Acetaldehyde (R07772, EC 3.7.1.12). Catalysed by cobalt-precorrin 5A hydrolase / cobalt-factor III methyltransferase / precorrin-3B C17-methyltransferase: TIA2EST22_02080.
(8) Cobalt-precorrin 5B => Cobalt-precorrin 6. Reaction R07773.
(9) Cobalt-precorrin 6 => Cobalt-dihydro-precorrin 6. Cobalt-precorrin 6 + NADH + H+ <=> Cobalt-dihydro-precorrin 6 + NAD+ (R05812, EC 1.3.1.106). Catalysed by precorrin-6A/cobalt-precorrin-6A reductase: TIA2EST22_02170.
(10) Cobalt-dihydro-precorrin 6 => Cobalt-precorrin 7. Cobalt-dihydro-precorrin 6 + S-Adenosyl-L-methionine <=> Cobalt-precorrin 7 + S-Adenosyl-L-homocysteine + CO2 (R07774, EC 2.1.1.196). Catalysed by precorrin-6B C5,15-methyltransferase / cobalt-precorrin-6B C5,C15-methyltransferase: TIA2EST22_02150.
(11) Cobalt-precorrin 7 => Cobalt-precorrin 8. Cobalt-precorrin 7 + S-Adenosyl-L-methionine <=> Cobalt-precorrin 8 + S-Adenosyl-L-homocysteine (R07775, EC 2.1.1.289). Catalysed by precorrin-6B C5,15-methyltransferase / cobalt-precorrin-6B C5,C15-methyltransferase: TIA2EST22_02150.
(12) Cobalt-precorrin 8 <=> Cobyrinate (R05814, EC 5.4.99.60). Catalysed by precorrin-8X/cobalt-precorrin-8 methylmutase: TIA2EST22_02120.
(13) Cobyrinate => Cob(II)yrinate a,c diamide. Cobyrinate + 2 L-Glutamine + 2 ATP + 2 H2O <=> Cob(II)yrinate a,c diamide + 2 L-Glutamate + 2 ADP + 2 Orthophosphate (R05815, EC 6.3.5.11). Catalysed by cobyrinic acid a,c-diamide synthase: TIA2EST22_02160.

Cobalamin biosynthesis, aerobic, uroporphyrinogen III => precorrin 2 => cobyrinate a,c-diamide (module M00925, partly present)
(1) Uroporphyrinogen III => Precorrin 2. Reaction R03194 (TIA2EST22_02165, TIA2EST22_01625), as in step 1 of module M00924.
(2) Precorrin 2 => Precorrin 3A. S-Adenosyl-L-methionine + Precorrin 2 <=> S-Adenosyl-L-homocysteine + Precorrin 3A + H+ (R03948, EC 2.1.1.130). Catalysed by precorrin-2/cobalt-factor-2 C20-methyltransferase: TIA2EST22_02070.
(3) Precorrin 3A => Precorrin 3B. Reaction R05217.
(4) Precorrin 3B => Precorrin 4. S-Adenosyl-L-methionine + Precorrin 3B <=> S-Adenosyl-L-homocysteine + Precorrin 4 (R05180, EC 2.1.1.131). Catalysed by cobalt-precorrin 5A hydrolase / cobalt-factor III methyltransferase / precorrin-3B C17-methyltransferase: TIA2EST22_02080.
(5) Precorrin 4 => Precorrin 5. S-Adenosyl-L-methionine + Precorrin 4 <=> S-Adenosyl-L-homocysteine + Precorrin 5 (R05181, EC 2.1.1.133). Catalysed by precorrin-4/cobalt-precorrin-4 C11-methyltransferase: TIA2EST22_02075.
(6) Precorrin 5 => Precorrin 6X. Precorrin 6X + Acetate + S-Adenosyl-L-homocysteine <=> Precorrin 5 + S-Adenosyl-L-methionine + H2O (R05219, EC 2.1.1.152). Catalysed by precorrin-6A synthase: TIA2EST22_09390.
(7) Precorrin 6X => Precorrin 6Y. Precorrin 6Y + NADP+ <=> Precorrin 6X + NADPH + H+ (R05150, EC 1.3.1.54). Catalysed by precorrin-6A/cobalt-precorrin-6A reductase: TIA2EST22_02170.
(8) Precorrin 6Y => Precorrin 8X. 2 S-Adenosyl-L-methionine + Precorrin 6Y <=> 2 S-Adenosyl-L-homocysteine + Precorrin 8X + CO2 (R05149, EC 2.1.1.132). Catalysed by precorrin-6B C5,15-methyltransferase / cobalt-precorrin-6B C5,C15-methyltransferase: TIA2EST22_02150.
(9) Precorrin 8X <=> Hydrogenobyrinate (R05177, EC 5.4.99.61). Catalysed by precorrin-8X/cobalt-precorrin-8 methylmutase: TIA2EST22_02120.
(10) Hydrogenobyrinate => Hydrogenobyrinate a,c diamide. Hydrogenobyrinate + 2 L-Glutamine + 2 ATP + 2 H2O <=> Hydrogenobyrinate a,c diamide + 2 Orthophosphate + 2 L-Glutamate + 2 ADP (R05224, EC 6.3.5.9). Catalysed by cobyrinic acid a,c-diamide synthase: TIA2EST22_02160.
(11) Hydrogenobyrinate a,c diamide => Cob(II)yrinate a,c diamide. Hydrogenobyrinate a,c diamide + Cobalt ion + ATP + H2O <=> Cob(II)yrinate a,c diamide + Orthophosphate + ADP + H+ (R05227, EC 6.6.1.2). Catalysed by cobaltochelatase CobN: TIA2EST22_00500, TIA2EST22_03995.

Heme biosynthesis, plants and bacteria, glutamate => heme (module M00121, partly present)
(1) L-Glutamate => L-Glutamyl-tRNA(Glu). tRNA(Glu) + L-Glutamate + ATP <=> L-Glutamyl-tRNA(Glu) + Diphosphate + AMP (R05578, EC 6.1.1.17). Catalysed by glutamyl-tRNA synthetase: TIA2EST22_06905, gltX (TIA2EST22_09145).
(2) L-Glutamyl-tRNA(Glu) => (S)-4-Amino-5-oxopentanoate. L-Glutamyl-tRNA(Glu) + NADPH + H+ <=> (S)-4-Amino-5-oxopentanoate + tRNA(Glu) + NADP+ (R04109, EC 1.2.1.70). Catalysed by glutamyl-tRNA reductase: TIA2EST22_01550.
(3) (S)-4-Amino-5-oxopentanoate => 5-Aminolevulinate. 5-Aminolevulinate <=> (S)-4-Amino-5-oxopentanoate (R02272, EC 5.4.3.8). Catalysed by glutamate-1-semialdehyde 2,1-aminomutase: TIA2EST22_01520.
(4) 5-Aminolevulinate => Porphobilinogen. 2 5-Aminolevulinate <=> Porphobilinogen + 2 H2O (R00036, EC 4.2.1.24). Catalysed by porphobilinogen synthase: TIA2EST22_01525.
(5) Porphobilinogen => Hydroxymethylbilane. 4 Porphobilinogen + H2O <=> Hydroxymethylbilane + 4 Ammonia (R00084, EC 2.5.1.61). Catalysed by hydroxymethylbilane synthase: hemC (TIA2EST22_01535).
(6) Hydroxymethylbilane => Uroporphyrinogen III. Hydroxymethylbilane <=> Uroporphyrinogen III + H2O (R03165, EC 4.2.1.75). Catalysed by uroporphyrinogen-III synthase: TIA2EST22_01530; uroporphyrinogen III methyltransferase / synthase: TIA2EST22_01625.
(7) Uroporphyrinogen III => Coproporphyrinogen III. Uroporphyrinogen III <=> Coproporphyrinogen III + 4 CO2 (R03197, EC 4.1.1.37). Catalysed by uroporphyrinogen decarboxylase: TIA2EST22_01545.
(8) Coproporphyrinogen III => Protoporphyrinogen IX. Reaction R03220 or R06895.
(9) Protoporphyrinogen IX => Protoporphyrin. Protoporphyrinogen IX + 3 Oxygen <=> Protoporphyrin + 3 Hydrogen peroxide (R03222, EC 1.3.3.4). Catalysed by protoporphyrinogen/coproporphyrinogen III oxidase: TIA2EST22_01540, TIA2EST22_10170.
(10) Protoporphyrin => Heme. Protoporphyrin + Fe2+ <=> Heme + 2 H+ (R00310, EC 4.98.1.1). Catalysed by protoporphyrin/coproporphyrin ferrochelatase: TIA2EST22_01555.

Heme biosynthesis, bacteria, glutamyl-tRNA => coproporphyrin III => heme (module M00926, partly present)
(1) L-Glutamyl-tRNA(Glu) => (S)-4-Amino-5-oxopentanoate. Reaction R04109 (TIA2EST22_01550), as in step 2 of module M00121.
(2) (S)-4-Amino-5-oxopentanoate => 5-Aminolevulinate. Reaction R02272 (TIA2EST22_01520), as in step 3 of module M00121.
(3) 5-Aminolevulinate => Porphobilinogen. Reaction R00036 (TIA2EST22_01525), as in step 4 of module M00121.
(4) Porphobilinogen => Hydroxymethylbilane. Reaction R00084 (hemC), as in step 5 of module M00121.
(5) Hydroxymethylbilane => Uroporphyrinogen III. Reaction R03165 (TIA2EST22_01530, TIA2EST22_01625), as in step 6 of module M00121.
(6) Uroporphyrinogen III => Coproporphyrinogen III. Reaction R03197 (TIA2EST22_01545), as in step 7 of module M00121.
(7) Coproporphyrinogen III => Coproporphyrin III. Coproporphyrinogen III + 3 Oxygen <=> Coproporphyrin III + 3 Hydrogen peroxide (R04178, EC 1.3.3.15). Catalysed by protoporphyrinogen/coproporphyrinogen III oxidase: TIA2EST22_01540, TIA2EST22_10170.
(8) Coproporphyrin III => Fe-coproporphyrin III. Fe-coproporphyrin III + 2 H+ <=> Coproporphyrin III + Fe2+ (R11329, EC 4.99.1.9). Catalysed by protoporphyrin/coproporphyrin ferrochelatase: TIA2EST22_01555.
(9) Fe-coproporphyrin III => Heme. Reaction R11522.

Cobalamin biosynthesis, cobyrinate a,c-diamide => cobalamin (module M00122, partly present)
(1) Cob(II)yrinate a,c diamide => Adenosyl cobyrinate a,c diamide. 2 ATP + 2 Cob(II)yrinate a,c diamide + [Reduced NADPH---hemoprotein reductase] <=> 2 Triphosphate + 2 Adenosyl cobyrinate a,c diamide + [Oxidized NADPH---hemoprotein reductase] (R12184, EC 2.5.1.17). Catalysed by cob(I)alamin adenosyltransferase: TIA2EST22_06155; cob(I)alamin adenosyltransferase: TIA2EST22_02155.
(2) Adenosyl cobyrinate a,c diamide => Adenosyl cobyrinate hexaamide. Adenosyl cobyrinate a,c diamide + 4 L-Glutamine + 4 ATP + 4 H2O <=> Adenosyl cobyrinate hexaamide + 4 L-Glutamate + 4 Orthophosphate + 4 ADP (R05225, EC 6.3.5.10). Catalysed by adenosylcobyric acid synthase: TIA2EST22_02065.
(3) Adenosyl cobyrinate hexaamide => Adenosyl cobinamide. ATP + Adenosyl cobyrinate hexaamide + (R)-1-Aminopropan-2-ol <=> ADP + Orthophosphate + Adenosyl cobinamide (R07302, EC 6.3.1.10). Catalysed by adenosylcobinamide-phosphate synthase: TIA2EST22_02060.
(4) Adenosyl cobinamide => Adenosyl cobinamide phosphate. Reaction R05221 or R06558.
  Alternative to steps 3-4: Adenosyl cobyrinate hexaamide => Adenosyl cobinamide phosphate. Adenosyl cobyrinate hexaamide + D-1-Aminopropan-2-ol O-phosphate + ATP <=> Adenosyl cobinamide phosphate + ADP + Orthophosphate (R06529, EC 6.3.1.10). Catalysed by adenosylcobinamide-phosphate synthase: TIA2EST22_02060.
(5) Adenosyl cobinamide phosphate => Adenosine-GDP-cobinamide. Reaction R05222.
(6) New starting compound: Dimethylbenzimidazole => N1-(5-Phospho-alpha-D-ribosyl)-5,6-dimethylbenzimidazole. Nicotinate D-ribonucleotide + Dimethylbenzimidazole <=> Nicotinate + N1-(5-Phospho-alpha-D-ribosyl)-5,6-dimethylbenzimidazole + H+ (R04148, EC 2.4.2.21). Catalysed by nicotinate-nucleotide--dimethylbenzimidazole phosphoribosyltransferase: TIA2EST22_02175, TIA2EST22_04740.
(7) N1-(5-Phospho-alpha-D-ribosyl)-5,6-dimethylbenzimidazole => alpha-Ribazole. Reaction R04594.
(8) Adenosine-GDP-cobinamide + alpha-Ribazole => Cobamide coenzyme. Cobamide coenzyme + GMP <=> Adenosine-GDP-cobinamide + alpha-Ribazole (R05223, EC 2.7.8.26). Catalysed by adenosylcobinamide-GDP ribazoletransferase: TIA2EST22_02180.

Further reactions
  Fe-coproporphyrin III => Heme. Fe-coproporphyrin III + 2 S-Adenosyl-L-methionine <=> Heme + 2 CO2 + 2 5'-Deoxyadenosine + 2 L-Methionine (R12002, EC 1.3.98.6). Catalysed by AdoMet-dependent heme synthase: TIA2EST22_10175.
  Cob(I)yrinate a,c diamide => Adenosyl cobyrinate a,c diamide. Cob(I)yrinate a,c diamide + ATP <=> Adenosyl cobyrinate a,c diamide + Triphosphate (R05220, EC 2.5.1.17). Catalysed by cob(I)alamin adenosyltransferase: TIA2EST22_06155; cob(I)alamin adenosyltransferase: TIA2EST22_02155.
  Uroporphyrinogen I => Coproporphyrinogen I. Uroporphyrinogen I <=> Coproporphyrinogen I + 4 CO2 (R04972, EC 4.1.1.37). Catalysed by uroporphyrinogen decarboxylase: TIA2EST22_01545.
  Protoporphyrin => Magnesium protoporphyrin. ATP + Protoporphyrin + Magnesium cation + H2O <=> ADP + Orthophosphate + Magnesium protoporphyrin + 2 H+ (R03877, EC 6.6.1.1). Catalysed by magnesium chelatase subunit D: TIA2EST22_00495, TIA2EST22_03985; magnesium chelatase subunit I: TIA2EST22_00490, TIA2EST22_03980.
  Bilirubin beta-diglucuronide => D-Urobilinogen. Bilirubin beta-diglucuronide + 2 H2O + 3 Reduced acceptor <=> D-Urobilinogen + 2 D-Glucuronate + 3 Acceptor (R04979, EC 3.2.1.31). Catalysed by beta-glucuronidase: TIA2EST22_11555.
  Heme => Heme O. Heme + H2O + trans,trans-Farnesyl diphosphate <=> Heme O + Diphosphate (R07411, EC 2.5.1.141). Catalysed by heme o synthase: TIA2EST22_07830.
  Heme O => Heme A. Heme O + H2O + 2 Acceptor <=> Heme A + 2 Reduced acceptor (R07412, EC 1.17.99.9). Catalysed by heme a synthase: TIA2EST22_03280, TIA2EST22_07820.
  Cob(I)alamin => Cobamide coenzyme. ATP + Cob(I)alamin <=> Triphosphate + Cobamide coenzyme (R01492, EC 2.5.1.17). Catalysed by cob(I)alamin adenosyltransferase: TIA2EST22_06155; cob(I)alamin adenosyltransferase: TIA2EST22_02155.
  Cobinamide => Adenosyl cobinamide. ATP + Cobinamide <=> Triphosphate + Adenosyl cobinamide (R07268, EC 2.5.1.17). Catalysed by cob(I)alamin adenosyltransferase: TIA2EST22_06155; cob(I)alamin adenosyltransferase: TIA2EST22_02155.
